Synthesis and degradation of ketone bodies in Auritidibacter ignavus
Subsystem of 678932.3 (emmamglass/ProbioticsAndWomensHealth), a genome-scale metabolic model of Auritidibacter ignavus. It holds 3 reactions and 3 genes.
The model file names no subsystems; reactions are grouped by the subsystem or pathway that their identifiers have in BiGG, VMH, KEGG or MetaCyc, so a group may be only a fragment of its pathway.
The model names genes by KEGG entries, such as ppk:U875_07395. These are probably homologs, not this organism's own genes.

reaction | equation | compartment | EC | gene rule | PMID
3-Hydroxybutanoate:Nad+ Oxidoreductase, Glyoxysome | (R)-3-Hydroxybutanoate + NAD <-> NADH + H+ + Acetoacetate | cytosol | 1.1.1.30 | ppk:U875_07395 | -
Hydroxymethylglutaryl Coenzyme A Lyase | HMG-CoA -> Acetoacetate + Acetyl-CoA | cytosol | 4.1.3.4 | aul:DCC27_010505 | -
Hydroxymethylglutaryl Coa Synthase, Mitochondrial | H2O + Acetyl-CoA + Acetoacetyl-CoA -> CoA + H+ + HMG-CoA | cytosol | 2.3.3.10, 4.1.3.5 | aul:DCC27_011100 | -